modelSCE_HSA (edkerk/pcSecYeastSpecies): Reactions with no subsystem (part 15 of 132)
Organism: Saccharomyces cerevisiae S288C
21267 reactions and 874 genes.

2675. YDR437W_GPI_G6_COPII_GPI_ERGL1C_sec_Sec12p_Sar1p_Sec23p_Sec24p_Emp24p_Erp1p_Erp2p_Erv25p_Bos1p_Bet1p_complex Pre budding complex forming for GPI-anchored proteins (YDR437W_COPII_GPI_ERGL1C_sec_Sec12p_Sar1p_Sec23p_Sec24p_Emp24p_Erp1p_Erp2p_Erv25p_Bos1p_Bet1p_complex)
   H2O + GTP + YDR437W_GPI_G6 → H+ + phosphate + GDP + YDR437W_GPI_G6_GPI_G1_COP  (endoplasmic reticulum)

2676. dummyER_DSB_GPI_G6_OG_M1_M9_Survaliancecplx formation of misfoled protein_Yos9p_Hrd3p_Hrd1p_Usa1p_Der1p (dummyER_ERADL_sec_Cue1p_Ubc6p_Ubc7p_Yos9p_Hrd1p_Hrd3p_Der1p_Usa1p_complex)
   dummyER_DSB_GPI_G6_OG_M1_M9_misf_G4 → dummyER_DSB_GPI_G6_OG_M1_M9_misf_G5  (endoplasmic reticulum)

2677. dummyER DSB GPI G6 OG M1 M9 cycle accumulation sec pdi1p ero1p complex (dummyER_cycle_accumulation_sec_pdi1p_ero1p_complex)
   0.702217 oxygen + 1.40443 glutathione + dummyER_DSB_GPI_G6_OG_M1_M9_misf → 0.702217 glutathione disulfide + 0.702217 hydrogen peroxide + dummyER_DSB_GPI_G6_OG_M1_M9_misf2  (endoplasmic reticulum)

2678. dummyER DSB GPI G6 OG M1 M9 cycle accumulation sec acc kar2p complex (dummyER_cycle_accumulation_sec_acc_Kar2p_complex)
   dummyER_DSB_GPI_G6_OG_M1_M9_misf2 → dummyER_DSB_GPI_G6_OG_M1_M9_misfolding_acc  (endoplasmic reticulum)

2679. HSA_OG_EROG_Pmt2p_Pmt5p_Pmt1p_Pmt6p_Pmt4p_Pmt3p_complex ER O-glycosylation (HSA_OG_EROG_sec_Pmt2p_Pmt5p_Pmt1p_Pmt6p_Pmt4p_Pmt3p_complex)
   dolichyl D-mannosyl phosphate + HSA → dolichyl phosphate + HSA_OG_M1  (endoplasmic reticulum)

2680. HSA_OG_M1_ERNG_NG_OSTC_complex ER N-glycosylation (HSA_ERNG_NG_sec_OSTC_complex)
   Glucose(3)Mannose(9)GlucoseNAc(2)-PP-dolichol + HSA_OG_M1 → dolichyl phosphate + HSA_OG_M1_G3M9  (endoplasmic reticulum)

2681. HSA_OG_M1_ERNG_FLI_NG_Cwh41p_complex ER Glycan trimming I (HSA_ERNG_FLI_NG_sec_Cwh41p_complex)
   H2O + HSA_OG_M1_G3M9 → D-glucose + HSA_OG_M1_G2M9  (endoplasmic reticulum)

2682. HSA_OG_M1_ERNG_FLII_NG_Rot2p_complex ER Glycan trimming II (HSA_ERNG_FLII_NG_sec_Rot2p_complex)
   H2O + HSA_OG_M1_G2M9 → D-glucose + HSA_OG_M1_G1M9  (endoplasmic reticulum)

2683. HSA_OG_M1_ERNG_FLIII_NG_Rot2p_complex ER Glycan trimming III (HSA_ERNG_FLIII_NG_sec_Rot2p_complex)
   H2O + HSA_OG_M1_G1M9 → D-glucose + HSA_OG_M1_M9  (endoplasmic reticulum)

2684. HSA_OG_M1_ERNG_FLIV_NG_Mns1p_complex ER demanosylation I (HSA_ERNG_FLIV_NG_sec_Mns1p_complex)
   H2O + HSA_OG_M1_M9 → D-mannose + HSA_OG_M1_M8  (endoplasmic reticulum)

2685. HSA_OG_M1_M8_s_COPII_normal_ERGL1A_sec_Sec12p_Sar1p_Sec23p_Sec24p_Erv29p_Bet1p_Bos1p_complex Pre budding complex forming for soluble proteins (HSA_COPII_normal_ERGL1A_sec_Sec12p_Sar1p_Sec23p_Sec24p_Erv29p_Bet1p_Bos1p_complex)
   H2O + GTP + HSA_OG_M1_M8 → H+ + phosphate + GDP + HSA_OG_M1_M8_COP_coated  (endoplasmic reticulum)

2686. HSA OG M1 M9 ERAD misfold sec Kar2p complex (HSA_misfold_ERAD_sec_Kar2p_complex)
   17 H2O + 17 ATP + HSA_OG_M1_M9 → 17 H+ + 17 phosphate + 17 ADP + HSA_OG_M1_M9_misf  (endoplasmic reticulum)

2687. HSA OG M1 M9 ERAD2B (HSA_ERAD2B)
   HSA_OG_M1_M9_misf → HSA_OG_M1_M9_misf_G1  (endoplasmic reticulum)

2688. HSA_OG_M1_M9_ER demanosylation_s_ERAD3A_sec_Mns1p_complex (HSA_ERAD3A_sec_Mns1p_complex)
   H2O + HSA_OG_M1_M9_misf_G1 → D-mannose + HSA_OG_M1_M9_misf_G2  (endoplasmic reticulum)

2689. HSA_OG_M1_M9_ERNG_FL_NG_Htm1p_Pdi1P complex ER demanosylation (HSA_ERAD4A_sec_Mnl1p_Pdi1p_complex)
   H2O + HSA_OG_M1_M9_misf_G2 → D-mannose + HSA_OG_M1_M9_misf_G3  (endoplasmic reticulum)

2690. HSA OG M1 M9 GPImisfoldII (HSA_ERAD5B)
   HSA_OG_M1_M9_misf_G3 → HSA_OG_M1_M9_misf_G4  (endoplasmic reticulum)

2691. HSA_OG_M1_M9_Survaliancecplx formation of misfoled protein_Yos9p_Hrd3p_Hrd1p_Usa1p_Der1p (HSA_ERADL_sec_Cue1p_Ubc6p_Ubc7p_Yos9p_Hrd1p_Hrd3p_Der1p_Usa1p_complex)
   HSA_OG_M1_M9_misf_G4 → HSA_OG_M1_M9_misf_G5  (endoplasmic reticulum)

2692. HSA OG M1 M9 cycle accumulation (HSA_cycle_accumulation)
   HSA_OG_M1_M9_misf → HSA_OG_M1_M9_misf2  (endoplasmic reticulum)

2693. HSA OG M1 M9 cycle accumulation sec acc kar2p complex (HSA_cycle_accumulation_sec_acc_Kar2p_complex)
   170 H2O + 170 ATP + HSA_OG_M1_M9_misf2 → 170 H+ + 170 phosphate + 170 ADP + HSA_OG_M1_M9_misfolding_acc  (endoplasmic reticulum)

2694. GPI-anchor assembly, step 2 (r_0518_rvs)
   H+ + 6-(alpha-D-glucosaminyl)-1-phosphatidyl-1D-myo-inositol + acetate → H2O + 6-(N-acetyl-alpha-D-glucosaminyl)-1-phosphatidyl-1D-myo-inositol  (endoplasmic reticulum)
   Genes: GPI12 [YMR281W]

2695. GPI-anchor assembly, step 2 (r_0518_fwd)
   H2O + 6-(N-acetyl-alpha-D-glucosaminyl)-1-phosphatidyl-1D-myo-inositol → H+ + 6-(alpha-D-glucosaminyl)-1-phosphatidyl-1D-myo-inositol + acetate  (endoplasmic reticulum)
   Genes: GPI12 [YMR281W]

2696. serine palmitotransferase (r_0993_1)
   palmitoyl-CoA + L-serine → 3-ketosphinganine + CoA + CO2  (endoplasmic reticulum)
   Genes: TSC3 [YBR058C-A] and LCB2 [YDR062W] and LCB1 [YMR296C]

2697. 3-dehydrosphinganine reductase (r_0041)
   3-ketosphinganine + 2 H+ + NADPH → NADP(+) + sphinganine  (endoplasmic reticulum)
   Genes: TSC10 [YBR265W]

2698. ceramide-1 synthase (26C) (r_0264_2)
   sphinganine + hexacosanoyl-CoA → H+ + CoA + ceramide-1 (C26)  (endoplasmic reticulum)
   Genes: LAC1 [YKL008C] and LIP1 [YMR298W]

2699. ceramide-1 hydroxylase (26C) (r_0262)
   H+ + NADPH + oxygen + ceramide-1 (C26) → NADP(+) + H2O + ceramide-2' (C26)  (endoplasmic reticulum)
   Genes: SCS7 [YMR272C]

2700. dihydroceramidase (r_0341_rvs)
   ceramide-1 (C26) → sphinganine + cerotic acid  (endoplasmic reticulum)
   Genes: YDC1 [YPL087W]

2701. dihydroceramidase (r_0341_fwd)
   sphinganine + cerotic acid → ceramide-1 (C26)  (endoplasmic reticulum)
   Genes: YDC1 [YPL087W]

2702. phytoceramidase (r_0920)
   phytosphingosine + cerotic acid → ceramide-2 (C26)  (endoplasmic reticulum)
   Genes: DIT2 [YDR402C]

2703. dihydroceramidase (r_0343)
   ceramide-2 (C26) → phytosphingosine + cerotic acid  (endoplasmic reticulum)
   Genes: YDC1 [YPL087W]

2704. ceramide-2 synthase (24C) (r_0265_1)
   tetracosanoyl-CoA + phytosphingosine → H+ + CoA + ceramide-2 (C24)  (endoplasmic reticulum)
   Genes: LAG1 [YHL003C] and LIP1 [YMR298W]

2705. ceramide-2 synthase (24C) (r_0265_2)
   tetracosanoyl-CoA + phytosphingosine → H+ + CoA + ceramide-2 (C24)  (endoplasmic reticulum)
   Genes: LAC1 [YKL008C] and LIP1 [YMR298W]

2706. ceramide-2 synthase (26C) (r_0266_1)
   hexacosanoyl-CoA + phytosphingosine → H+ + CoA + ceramide-2 (C26)  (endoplasmic reticulum)
   Genes: LAG1 [YHL003C] and LIP1 [YMR298W]

2707. ceramide-2 synthase (26C) (r_0266_2)
   hexacosanoyl-CoA + phytosphingosine → H+ + CoA + ceramide-2 (C26)  (endoplasmic reticulum)
   Genes: LAC1 [YKL008C] and LIP1 [YMR298W]

2708. sphingolipid long chain base kinase (phytosphingosine) (r_1006_1)
   phytosphingosine + ATP → H+ + phytosphingosine 1-phosphate + ADP  (endoplasmic reticulum)
   Genes: LCB5 [YLR260W]

2709. Phytosphingosine phosphate lyase (r_0921)
   phytosphingosine 1-phosphate → 2-hydroxyhexadecanal + O-phosphoethanolamine  (endoplasmic reticulum)
   Genes: DPL1 [YDR294C]

2710. sphingoid base-phosphate phosphatase (phytosphingosine 1-phosphate) (r_1004_1)
   H2O + phytosphingosine 1-phosphate → phytosphingosine + phosphate  (endoplasmic reticulum)
   Genes: LCB3 [YJL134W]

2711. sphingolipid long chain base kinase (phytosphingosine) (r_1006_2)
   phytosphingosine + ATP → H+ + phytosphingosine 1-phosphate + ADP  (endoplasmic reticulum)
   Genes: LCB4 [YOR171C]

2712. sphingoid base-phosphate phosphatase (phytosphingosine 1-phosphate) (r_1004_2)
   H2O + phytosphingosine 1-phosphate → phytosphingosine + phosphate  (endoplasmic reticulum)
   Genes: YSR3 [YKR053C]

2713. phytosphingosine synthesis (r_0922)
   H+ + NADPH + sphinganine + oxygen → NADP(+) + H2O + phytosphingosine  (endoplasmic reticulum)
   Genes: SUR2 [YDR297W]

2714. sphingolipid long chain base kinase (sphinganine) (r_1007_1)
   sphinganine + ATP → H+ + sphinganine 1-phosphate + ADP  (endoplasmic reticulum)
   Genes: LCB5 [YLR260W]

2715. sphinganine phosphate lyase (r_1003)
   sphinganine 1-phosphate → O-phosphoethanolamine + hexadecanal  (endoplasmic reticulum)
   Genes: DPL1 [YDR294C]

2716. sphingoid base-phosphate phosphatase (sphinganine 1-phosphatase) (r_1005_1)
   H2O + sphinganine 1-phosphate → sphinganine + phosphate  (endoplasmic reticulum)
   Genes: LCB3 [YJL134W]

2717. sphingolipid long chain base kinase (sphinganine) (r_1007_2)
   sphinganine + ATP → H+ + sphinganine 1-phosphate + ADP  (endoplasmic reticulum)
   Genes: LCB4 [YOR171C]

2718. sphingoid base-phosphate phosphatase (sphinganine 1-phosphatase) (r_1005_2)
   H2O + sphinganine 1-phosphate → sphinganine + phosphate  (endoplasmic reticulum)
   Genes: YSR3 [YKR053C]

2719. serine palmitotransferase (r_0993_2)
   palmitoyl-CoA + L-serine → 3-ketosphinganine + CoA + CO2  (endoplasmic reticulum)
   Genes: LCB2 [YDR062W] and LCB1 [YMR296C]

2720. Mannosyl-oligosaccharide glucosidase (EC 3.2.1.106) (Processing A-glucosidase I) (Glucosidase I) (r_4241_fwd)
   H2O + G00009 → G00171 + D-glucose  (endoplasmic reticulum)
   Genes: CWH41 [YGL027C]

2721. Glucosidase 2 subunit alpha (EC 3.2.1.84) (Alpha-glucosidase II subunit alpha) (Glucosidase II subunit alpha) (Reversal of TOR2 lethality protein 2) (r_4166_fwd)
   H2O + G00010 → D-glucose + G00011  (endoplasmic reticulum)
   Genes: ROT2 [YBR229C]

2722. YBR004C GPI G6 M9 ERAD misfold sec Kar2p complex (YBR004C_misfold_ERAD_sec_Kar2p_complex)
   11 H2O + 11 ATP + YBR004C_GPI_G6_M9 → 11 H+ + 11 phosphate + 11 ADP + YBR004C_GPI_G6_M9_misf  (endoplasmic reticulum)

2723. YBR004C GPI G6 M9 ERAD2B (YBR004C_ERAD2B)
   YBR004C_GPI_G6_M9_misf → YBR004C_GPI_G6_M9_misf_G1  (endoplasmic reticulum)

2724. YBR004C_GPI_G6_M9_ER demanosylation_s_ERAD3A_sec_Mns1p_complex (YBR004C_ERAD3A_sec_Mns1p_complex)
   2 H2O + YBR004C_GPI_G6_M9_misf_G1 → 2 D-mannose + YBR004C_GPI_G6_M9_misf_G2  (endoplasmic reticulum)

2725. YBR004C_GPI_G6_M9_ERNG_FL_NG_Htm1p_Pdi1P complex ER demanosylation (YBR004C_ERAD4A_sec_Mnl1p_Pdi1p_complex)
   2 H2O + YBR004C_GPI_G6_M9_misf_G2 → 2 D-mannose + YBR004C_GPI_G6_M9_misf_G3  (endoplasmic reticulum)

2726. YBR004C GPI G6 M9 GPImisfoldII (YBR004C_ERAD5A)
   H2O + YBR004C_GPI_G6_M9_misf_G3 → 6-O-2-O-alpha-D-mannosyl-(1-2)-{alpha-D-mannosyl-2-O-((2-aminoethyl)phosphoryl)-(1-2)-alpha-D-mannosyl-(1-6)-2-O-((2-aminoethyl)phosphoryl)-alpha-D-mannosyl-(1-4)-alpha-D-glucosaminyl}-O-inositol-P-ceramide C (C26) + YBR004C_GPI_G6_M9_misf_G4  (endoplasmic reticulum)

2727. YBR004C GPI G6 M9 sec Cue1p Ubc6p Ubc7p Hrd1p Hrd3p Der1p complex (YBR004C_ERADM_sec_Cue1p_Ubc6p_Ubc7p_Hrd1p_Hrd3p_Der1p_complex)
   YBR004C_GPI_G6_M9_misf_G4 → YBR004C_GPI_G6_M9_misf_G5  (endoplasmic reticulum)

2728. YBR004C GPI G6 M9 ERADM2 sec Cue1p Ubc6p Ubc7p Doa10p complex (YBR004C_ERADM2_sec_Cue1p_Ubc6p_Ubc7p_Doa10p_complex)
   YBR004C_GPI_G6_M9_misf_G4 → YBR004C_GPI_G6_M9_misf_G5  (endoplasmic reticulum)

2729. YBR004C GPI G6 M9 cycle accumulation (YBR004C_cycle_accumulation)
   YBR004C_GPI_G6_M9_misf → YBR004C_GPI_G6_M9_misf2  (endoplasmic reticulum)

2730. YBR004C GPI G6 M9 cycle accumulation sec acc kar2p complex (YBR004C_cycle_accumulation_sec_acc_Kar2p_complex)
   110 H2O + 110 ATP + YBR004C_GPI_G6_M9_misf2 → 110 H+ + 110 phosphate + 110 ADP + YBR004C_GPI_G6_M9_misfolding_acc  (endoplasmic reticulum)

2731. YDR437W_GPI_the lipid moiety is further changed to ceramide consisting of PHS with a hydroxy-C26 fatty acid_Cwh43p_Gpi7p_Mcd4p_complex (YDR437W_GPIRV_sec_Cwh43p_Gpi7p_Mcd4p_complex)
   ceramide-3 (C26) + YDR437W_GPI_G4 → diglyceride (1-26:0, 2-16:0) + YDR437W_GPI_G5  (endoplasmic reticulum)

2732. YDR437W_GPI_removes a PEtN on the second mannose_Ted1p (YDR437W_GPIRVI_sec_Ted1p_complex)
   H2O + YDR437W_GPI_G5 → O-phosphoethanolamine + YDR437W_GPI_G6  (endoplasmic reticulum)

2733. YGL142C_GPI_the lipid moiety is further changed to ceramide consisting of PHS with a hydroxy-C26 fatty acid_Cwh43p_Gpi7p_Mcd4p_complex (YGL142C_GPIRV_sec_Cwh43p_Gpi7p_Mcd4p_complex)
   ceramide-3 (C26) + YGL142C_GPI_G4 → diglyceride (1-26:0, 2-16:0) + YGL142C_GPI_G5  (endoplasmic reticulum)

2734. YGL142C_GPI_removes a PEtN on the second mannose_Ted1p (YGL142C_GPIRVI_sec_Ted1p_complex)
   H2O + YGL142C_GPI_G5 → O-phosphoethanolamine + YGL142C_GPI_G6  (endoplasmic reticulum)

2735. YGR216C_GPI_the lipid moiety is further changed to ceramide consisting of PHS with a hydroxy-C26 fatty acid_Cwh43p_Gpi7p_Mcd4p_complex (YGR216C_GPIRV_sec_Cwh43p_Gpi7p_Mcd4p_complex)
   ceramide-3 (C26) + YGR216C_GPI_G4 → diglyceride (1-26:0, 2-16:0) + YGR216C_GPI_G5  (endoplasmic reticulum)

2736. YGR216C_GPI_removes a PEtN on the second mannose_Ted1p (YGR216C_GPIRVI_sec_Ted1p_complex)
   H2O + YGR216C_GPI_G5 → O-phosphoethanolamine + YGR216C_GPI_G6  (endoplasmic reticulum)

2737. YJL062W_GPI_the lipid moiety is further changed to ceramide consisting of PHS with a hydroxy-C26 fatty acid_Cwh43p_Gpi7p_Mcd4p_complex (YJL062W_GPIRV_sec_Cwh43p_Gpi7p_Mcd4p_complex)
   ceramide-3 (C26) + YJL062W_GPI_G4 → diglyceride (1-26:0, 2-16:0) + YJL062W_GPI_G5  (endoplasmic reticulum)

2738. YJL062W_GPI_removes a PEtN on the second mannose_Ted1p (YJL062W_GPIRVI_sec_Ted1p_complex)
   H2O + YJL062W_GPI_G5 → O-phosphoethanolamine + YJL062W_GPI_G6  (endoplasmic reticulum)

2739. YJL091C_GPI_the lipid moiety is further changed to ceramide consisting of PHS with a hydroxy-C26 fatty acid_Cwh43p_Gpi7p_Mcd4p_complex (YJL091C_GPIRV_sec_Cwh43p_Gpi7p_Mcd4p_complex)
   ceramide-3 (C26) + YJL091C_GPI_G4 → diglyceride (1-26:0, 2-16:0) + YJL091C_GPI_G5  (endoplasmic reticulum)

2740. YJL091C_GPI_removes a PEtN on the second mannose_Ted1p (YJL091C_GPIRVI_sec_Ted1p_complex)
   H2O + YJL091C_GPI_G5 → O-phosphoethanolamine + YJL091C_GPI_G6  (endoplasmic reticulum)

2741. YJR013W_GPI_the lipid moiety is further changed to ceramide consisting of PHS with a hydroxy-C26 fatty acid_Cwh43p_Gpi7p_Mcd4p_complex (YJR013W_GPIRV_sec_Cwh43p_Gpi7p_Mcd4p_complex)
   ceramide-3 (C26) + YJR013W_GPI_G4 → diglyceride (1-26:0, 2-16:0) + YJR013W_GPI_G5  (endoplasmic reticulum)

2742. YJR013W_GPI_removes a PEtN on the second mannose_Ted1p (YJR013W_GPIRVI_sec_Ted1p_complex)
   H2O + YJR013W_GPI_G5 → O-phosphoethanolamine + YJR013W_GPI_G6  (endoplasmic reticulum)

2743. YKL165C_GPI_the lipid moiety is further changed to ceramide consisting of PHS with a hydroxy-C26 fatty acid_Cwh43p_Gpi7p_Mcd4p_complex (YKL165C_GPIRV_sec_Cwh43p_Gpi7p_Mcd4p_complex)
   ceramide-3 (C26) + YKL165C_GPI_G4 → diglyceride (1-26:0, 2-16:0) + YKL165C_GPI_G5  (endoplasmic reticulum)

2744. YKL165C_GPI_removes a PEtN on the second mannose_Ted1p (YKL165C_GPIRVI_sec_Ted1p_complex)
   H2O + YKL165C_GPI_G5 → O-phosphoethanolamine + YKL165C_GPI_G6  (endoplasmic reticulum)

2745. YLL031C_GPI_the lipid moiety is further changed to ceramide consisting of PHS with a hydroxy-C26 fatty acid_Cwh43p_Gpi7p_Mcd4p_complex (YLL031C_GPIRV_sec_Cwh43p_Gpi7p_Mcd4p_complex)
   ceramide-3 (C26) + YLL031C_GPI_G4 → diglyceride (1-26:0, 2-16:0) + YLL031C_GPI_G5  (endoplasmic reticulum)

2746. YLL031C_GPI_removes a PEtN on the second mannose_Ted1p (YLL031C_GPIRVI_sec_Ted1p_complex)
   H2O + YLL031C_GPI_G5 → O-phosphoethanolamine + YLL031C_GPI_G6  (endoplasmic reticulum)

2747. YMR006C_GPI_the lipid moiety is further changed to ceramide consisting of PHS with a hydroxy-C26 fatty acid_Cwh43p_Gpi7p_Mcd4p_complex (YMR006C_GPIRV_sec_Cwh43p_Gpi7p_Mcd4p_complex)
   ceramide-3 (C26) + YMR006C_GPI_G4 → diglyceride (1-26:0, 2-16:0) + YMR006C_GPI_G5  (endoplasmic reticulum)

2748. YMR006C_GPI_removes a PEtN on the second mannose_Ted1p (YMR006C_GPIRVI_sec_Ted1p_complex)
   H2O + YMR006C_GPI_G5 → O-phosphoethanolamine + YMR006C_GPI_G6  (endoplasmic reticulum)

2749. YMR008C_GPI_the lipid moiety is further changed to ceramide consisting of PHS with a hydroxy-C26 fatty acid_Cwh43p_Gpi7p_Mcd4p_complex (YMR008C_GPIRV_sec_Cwh43p_Gpi7p_Mcd4p_complex)
   ceramide-3 (C26) + YMR008C_GPI_G4 → diglyceride (1-26:0, 2-16:0) + YMR008C_GPI_G5  (endoplasmic reticulum)

2750. YMR008C_GPI_removes a PEtN on the second mannose_Ted1p (YMR008C_GPIRVI_sec_Ted1p_complex)
   H2O + YMR008C_GPI_G5 → O-phosphoethanolamine + YMR008C_GPI_G6  (endoplasmic reticulum)

2751. YNL038W_GPI_the lipid moiety is further changed to ceramide consisting of PHS with a hydroxy-C26 fatty acid_Cwh43p_Gpi7p_Mcd4p_complex (YNL038W_GPIRV_sec_Cwh43p_Gpi7p_Mcd4p_complex)
   ceramide-3 (C26) + YNL038W_GPI_G4 → diglyceride (1-26:0, 2-16:0) + YNL038W_GPI_G5  (endoplasmic reticulum)

2752. YNL038W_GPI_removes a PEtN on the second mannose_Ted1p (YNL038W_GPIRVI_sec_Ted1p_complex)
   H2O + YNL038W_GPI_G5 → O-phosphoethanolamine + YNL038W_GPI_G6  (endoplasmic reticulum)

2753. YOL011W_GPI_the lipid moiety is further changed to ceramide consisting of PHS with a hydroxy-C26 fatty acid_Cwh43p_Gpi7p_Mcd4p_complex (YOL011W_GPIRV_sec_Cwh43p_Gpi7p_Mcd4p_complex)
   ceramide-3 (C26) + YOL011W_GPI_G4 → diglyceride (1-26:0, 2-16:0) + YOL011W_GPI_G5  (endoplasmic reticulum)

2754. YOL011W_GPI_removes a PEtN on the second mannose_Ted1p (YOL011W_GPIRVI_sec_Ted1p_complex)
   H2O + YOL011W_GPI_G5 → O-phosphoethanolamine + YOL011W_GPI_G6  (endoplasmic reticulum)

2755. YOR149C_GPI_the lipid moiety is further changed to ceramide consisting of PHS with a hydroxy-C26 fatty acid_Cwh43p_Gpi7p_Mcd4p_complex (YOR149C_GPIRV_sec_Cwh43p_Gpi7p_Mcd4p_complex)
   ceramide-3 (C26) + YOR149C_GPI_G4 → diglyceride (1-26:0, 2-16:0) + YOR149C_GPI_G5  (endoplasmic reticulum)

2756. YOR149C_GPI_removes a PEtN on the second mannose_Ted1p (YOR149C_GPIRVI_sec_Ted1p_complex)
   H2O + YOR149C_GPI_G5 → O-phosphoethanolamine + YOR149C_GPI_G6  (endoplasmic reticulum)

2757. YPL076W_GPI_the lipid moiety is further changed to ceramide consisting of PHS with a hydroxy-C26 fatty acid_Cwh43p_Gpi7p_Mcd4p_complex (YPL076W_GPIRV_sec_Cwh43p_Gpi7p_Mcd4p_complex)
   ceramide-3 (C26) + YPL076W_GPI_G4 → diglyceride (1-26:0, 2-16:0) + YPL076W_GPI_G5  (endoplasmic reticulum)

2758. YPL076W_GPI_removes a PEtN on the second mannose_Ted1p (YPL076W_GPIRVI_sec_Ted1p_complex)
   H2O + YPL076W_GPI_G5 → O-phosphoethanolamine + YPL076W_GPI_G6  (endoplasmic reticulum)

2759. YPL175W_GPI_the lipid moiety is further changed to ceramide consisting of PHS with a hydroxy-C26 fatty acid_Cwh43p_Gpi7p_Mcd4p_complex (YPL175W_GPIRV_sec_Cwh43p_Gpi7p_Mcd4p_complex)
   ceramide-3 (C26) + YPL175W_GPI_G4 → diglyceride (1-26:0, 2-16:0) + YPL175W_GPI_G5  (endoplasmic reticulum)

2760. YPL175W_GPI_removes a PEtN on the second mannose_Ted1p (YPL175W_GPIRVI_sec_Ted1p_complex)
   H2O + YPL175W_GPI_G5 → O-phosphoethanolamine + YPL175W_GPI_G6  (endoplasmic reticulum)

2761. YCR017C_GPI_the lipid moiety is further changed to ceramide consisting of PHS with a hydroxy-C26 fatty acid_Cwh43p_Gpi7p_Mcd4p_complex (YCR017C_GPIRV_sec_Cwh43p_Gpi7p_Mcd4p_complex)
   ceramide-3 (C26) + YCR017C_GPI_G4 → diglyceride (1-26:0, 2-16:0) + YCR017C_GPI_G5  (endoplasmic reticulum)

2762. YCR017C_GPI_removes a PEtN on the second mannose_Ted1p (YCR017C_GPIRVI_sec_Ted1p_complex)
   H2O + YCR017C_GPI_G5 → O-phosphoethanolamine + YCR017C_GPI_G6  (endoplasmic reticulum)

2763. YDR331W_DSB_GPI_the lipid moiety is further changed to ceramide consisting of PHS with a hydroxy-C26 fatty acid_Cwh43p_Gpi7p_Mcd4p_complex (YDR331W_GPIRV_sec_Cwh43p_Gpi7p_Mcd4p_complex)
   ceramide-3 (C26) + YDR331W_DSB_GPI_G4 → diglyceride (1-26:0, 2-16:0) + YDR331W_DSB_GPI_G5  (endoplasmic reticulum)

2764. YDR331W_DSB_GPI_removes a PEtN on the second mannose_Ted1p (YDR331W_GPIRVI_sec_Ted1p_complex)
   H2O + YDR331W_DSB_GPI_G5 → O-phosphoethanolamine + YDR331W_DSB_GPI_G6  (endoplasmic reticulum)

2765. YDR434W_GPI_the lipid moiety is further changed to ceramide consisting of PHS with a hydroxy-C26 fatty acid_Cwh43p_Gpi7p_Mcd4p_complex (YDR434W_GPIRV_sec_Cwh43p_Gpi7p_Mcd4p_complex)
   ceramide-3 (C26) + YDR434W_GPI_G4 → diglyceride (1-26:0, 2-16:0) + YDR434W_GPI_G5  (endoplasmic reticulum)

2766. YDR434W_GPI_removes a PEtN on the second mannose_Ted1p (YDR434W_GPIRVI_sec_Ted1p_complex)
   H2O + YDR434W_GPI_G5 → O-phosphoethanolamine + YDR434W_GPI_G6  (endoplasmic reticulum)

2767. YFL025C_GPI_the lipid moiety is further changed to ceramide consisting of PHS with a hydroxy-C26 fatty acid_Cwh43p_Gpi7p_Mcd4p_complex (YFL025C_GPIRV_sec_Cwh43p_Gpi7p_Mcd4p_complex)
   ceramide-3 (C26) + YFL025C_GPI_G4 → diglyceride (1-26:0, 2-16:0) + YFL025C_GPI_G5  (endoplasmic reticulum)

2768. YFL025C_GPI_removes a PEtN on the second mannose_Ted1p (YFL025C_GPIRVI_sec_Ted1p_complex)
   H2O + YFL025C_GPI_G5 → O-phosphoethanolamine + YFL025C_GPI_G6  (endoplasmic reticulum)

2769. YHR188C_DSB_GPI_the lipid moiety is further changed to ceramide consisting of PHS with a hydroxy-C26 fatty acid_Cwh43p_Gpi7p_Mcd4p_complex (YHR188C_GPIRV_sec_Cwh43p_Gpi7p_Mcd4p_complex)
   ceramide-3 (C26) + YHR188C_DSB_GPI_G4 → diglyceride (1-26:0, 2-16:0) + YHR188C_DSB_GPI_G5  (endoplasmic reticulum)

2770. YHR188C_DSB_GPI_removes a PEtN on the second mannose_Ted1p (YHR188C_GPIRVI_sec_Ted1p_complex)
   H2O + YHR188C_DSB_GPI_G5 → O-phosphoethanolamine + YHR188C_DSB_GPI_G6  (endoplasmic reticulum)

2771. YLR088W_GPI_the lipid moiety is further changed to ceramide consisting of PHS with a hydroxy-C26 fatty acid_Cwh43p_Gpi7p_Mcd4p_complex (YLR088W_GPIRV_sec_Cwh43p_Gpi7p_Mcd4p_complex)
   ceramide-3 (C26) + YLR088W_GPI_G4 → diglyceride (1-26:0, 2-16:0) + YLR088W_GPI_G5  (endoplasmic reticulum)

2772. YLR088W_GPI_removes a PEtN on the second mannose_Ted1p (YLR088W_GPIRVI_sec_Ted1p_complex)
   H2O + YLR088W_GPI_G5 → O-phosphoethanolamine + YLR088W_GPI_G6  (endoplasmic reticulum)

2773. YLR459W_GPI_the lipid moiety is further changed to ceramide consisting of PHS with a hydroxy-C26 fatty acid_Cwh43p_Gpi7p_Mcd4p_complex (YLR459W_GPIRV_sec_Cwh43p_Gpi7p_Mcd4p_complex)
   ceramide-3 (C26) + YLR459W_GPI_G4 → diglyceride (1-26:0, 2-16:0) + YLR459W_GPI_G5  (endoplasmic reticulum)

2774. YLR459W_GPI_removes a PEtN on the second mannose_Ted1p (YLR459W_GPIRVI_sec_Ted1p_complex)
   H2O + YLR459W_GPI_G5 → O-phosphoethanolamine + YLR459W_GPI_G6  (endoplasmic reticulum)

2775. dummyER_DSB_GPI_the lipid moiety is further changed to ceramide consisting of PHS with a hydroxy-C26 fatty acid_Cwh43p_Gpi7p_Mcd4p_complex (dummyER_GPIRV_sec_Cwh43p_Gpi7p_Mcd4p_complex)
   0.0197254 ceramide-3 (C26) + dummyER_DSB_GPI_G4 → 0.0197254 diglyceride (1-26:0, 2-16:0) + dummyER_DSB_GPI_G5  (endoplasmic reticulum)

2776. dummyER_DSB_GPI_removes a PEtN on the second mannose_Ted1p (dummyER_GPIRVI_sec_Ted1p_complex)
   0.0197254 H2O + dummyER_DSB_GPI_G5 → 0.0197254 O-phosphoethanolamine + dummyER_DSB_GPI_G6  (endoplasmic reticulum)

2777. IPS phospholipase C (r_0597)
   H2O + mannosylinositol phosphorylceramide A (C26) → ceramide-1 (C26) + mannose-1D-myo-inositol 1-phosphate  (endoplasmic reticulum)
   Genes: ISC1 [YER019W]

2778. IPS phospholipase C (r_0598)
   H2O + mannosylinositol phosphorylceramide B' (C24) → ceramide-2' (C24) + mannose-1D-myo-inositol 1-phosphate  (endoplasmic reticulum)
   Genes: ISC1 [YER019W]

2779. IPS phospholipase C (r_0599)
   H2O + mannosylinositol phosphorylceramide B' (C26) → ceramide-2' (C26) + mannose-1D-myo-inositol 1-phosphate  (endoplasmic reticulum)
   Genes: ISC1 [YER019W]

2780. IPS phospholipase C (r_0600)
   H2O + mannosylinositol phosphorylceramide B (C24) → ceramide-2 (C24) + mannose-1D-myo-inositol 1-phosphate  (endoplasmic reticulum)
   Genes: ISC1 [YER019W]

2781. IPS phospholipase C (r_0601)
   H2O + mannosylinositol phosphorylceramide B (C26) → ceramide-2 (C26) + mannose-1D-myo-inositol 1-phosphate  (endoplasmic reticulum)
   Genes: ISC1 [YER019W]

2782. IPS phospholipase C (r_0602)
   H2O + mannosylinositol phosphorylceramide C (C24) → ceramide-3 (C24) + mannose-1D-myo-inositol 1-phosphate  (endoplasmic reticulum)
   Genes: ISC1 [YER019W]

2783. IPS phospholipase C (r_0603)
   H2O + mannosylinositol phosphorylceramide C (C26) → ceramide-3 (C26) + mannose-1D-myo-inositol 1-phosphate  (endoplasmic reticulum)
   Genes: ISC1 [YER019W]

2784. IPS phospholipase C (r_0604)
   H2O + mannosylinositol phosphorylceramide D (C24) → ceramide-4 (C24) + mannose-1D-myo-inositol 1-phosphate  (endoplasmic reticulum)
   Genes: ISC1 [YER019W]

2785. IPS phospholipase C (r_0605)
   H2O + mannosylinositol phosphorylceramide D (C26) → ceramide-4 (C26) + mannose-1D-myo-inositol 1-phosphate  (endoplasmic reticulum)
   Genes: ISC1 [YER019W]

2786. IPS phospholipase C (r_0606)
   H2O + inositol phosphomannosylinositol phosphoceramide A (C24) → ceramide-1 (C24) + mannose-(1D-myo-inositol 1-phosphate)2  (endoplasmic reticulum)
   Genes: ISC1 [YER019W]

2787. IPS phospholipase C (r_0607)
   H2O + inositol phosphomannosylinositol phosphoceramide A (C26) → ceramide-1 (C26) + mannose-(1D-myo-inositol 1-phosphate)2  (endoplasmic reticulum)
   Genes: ISC1 [YER019W]

2788. IPS phospholipase C (r_0608)
   H2O + inositol phosphomannosylinositol phosphoceramide B' (C24) → ceramide-2' (C24) + mannose-(1D-myo-inositol 1-phosphate)2  (endoplasmic reticulum)
   Genes: ISC1 [YER019W]

2789. IPS phospholipase C (r_0609)
   H2O + inositol phosphomannosylinositol phosphoceramide B' (C26) → ceramide-2' (C26) + mannose-(1D-myo-inositol 1-phosphate)2  (endoplasmic reticulum)
   Genes: ISC1 [YER019W]

2790. IPS phospholipase C (r_0610)
   H2O + inositol phosphomannosylinositol phosphoceramide B (C24) → ceramide-2 (C24) + mannose-(1D-myo-inositol 1-phosphate)2  (endoplasmic reticulum)
   Genes: ISC1 [YER019W]

2791. IPS phospholipase C (r_0611)
   H2O + inositol phosphomannosylinositol phosphoceramide B (C26) → ceramide-2 (C26) + mannose-(1D-myo-inositol 1-phosphate)2  (endoplasmic reticulum)
   Genes: ISC1 [YER019W]

2792. IPS phospholipase C (r_0612)
   H2O + inositol phosphomannosylinositol phosphoceramide C (C24) → ceramide-3 (C24) + mannose-(1D-myo-inositol 1-phosphate)2  (endoplasmic reticulum)
   Genes: ISC1 [YER019W]

2793. IPS phospholipase C (r_0613)
   H2O + inositol phosphomannosylinositol phosphoceramide C (C26) → ceramide-3 (C26) + mannose-(1D-myo-inositol 1-phosphate)2  (endoplasmic reticulum)
   Genes: ISC1 [YER019W]

2794. IPS phospholipase C (r_0614)
   H2O + inositol phosphomannosylinositol phosphoceramide D (C24) → ceramide-4 (C24) + mannose-(1D-myo-inositol 1-phosphate)2  (endoplasmic reticulum)
   Genes: ISC1 [YER019W]

2795. IPS phospholipase C (r_0615)
   H2O + inositol phosphomannosylinositol phosphoceramide D (C26) → ceramide-4 (C26) + mannose-(1D-myo-inositol 1-phosphate)2  (endoplasmic reticulum)
   Genes: ISC1 [YER019W]

2796. IPS phospholipase C (r_0616)
   H2O + inositol-P-ceramide A (C24) → 1D-myo-inositol 3-phosphate + ceramide-1 (C24)  (mitochondrion)
   Genes: ISC1 [YER019W]

2797. IPS phospholipase C (r_0617)
   H2O + inositol-P-ceramide A (C26) → 1D-myo-inositol 3-phosphate + ceramide-1 (C26)  (mitochondrion)
   Genes: ISC1 [YER019W]

2798. IPS phospholipase C (r_0618)
   H2O + inositol-P-ceramide B' (C24) → 1D-myo-inositol 3-phosphate + ceramide-2' (C24)  (mitochondrion)
   Genes: ISC1 [YER019W]

2799. IPS phospholipase C (r_0619)
   H2O + inositol-P-ceramide B' (C26) → 1D-myo-inositol 3-phosphate + ceramide-2' (C26)  (mitochondrion)
   Genes: ISC1 [YER019W]

2800. IPS phospholipase C (r_0620)
   H2O + inositol-P-ceramide B (C24) → 1D-myo-inositol 3-phosphate + ceramide-2 (C24)  (mitochondrion)
   Genes: ISC1 [YER019W]

2801. IPS phospholipase C (r_0621)
   H2O + inositol-P-ceramide B (C26) → 1D-myo-inositol 3-phosphate + ceramide-2 (C26)  (mitochondrion)
   Genes: ISC1 [YER019W]

2802. IPS phospholipase C (r_0622)
   H2O + inositol-P-ceramide C (C24) → 1D-myo-inositol 3-phosphate + ceramide-3 (C24)  (mitochondrion)
   Genes: ISC1 [YER019W]

2803. IPS phospholipase C (r_0623)
   H2O + inositol-P-ceramide C (C26) → 1D-myo-inositol 3-phosphate + ceramide-3 (C26)  (mitochondrion)
   Genes: ISC1 [YER019W]

2804. IPS phospholipase C (r_0624)
   H2O + inositol-P-ceramide D (C24) → 1D-myo-inositol 3-phosphate + ceramide-4 (C24)  (mitochondrion)
   Genes: ISC1 [YER019W]

2805. IPS phospholipase C (r_0625)
   H2O + inositol-P-ceramide D (C26) → 1D-myo-inositol 3-phosphate + ceramide-4 (C26)  (mitochondrion)
   Genes: ISC1 [YER019W]

2806. IPS phospholipase C (r_0626)
   H2O + mannosylinositol phosphorylceramide A (C24) → ceramide-1 (C24) + mannose-1D-myo-inositol 1-phosphate  (mitochondrion)
   Genes: ISC1 [YER019W]

2807. IPS phospholipase C (r_0627)
   H2O + mannosylinositol phosphorylceramide A (C26) → ceramide-1 (C26) + mannose-1D-myo-inositol 1-phosphate  (mitochondrion)
   Genes: ISC1 [YER019W]

2808. IPS phospholipase C (r_0628)
   H2O + mannosylinositol phosphorylceramide B' (C24) → ceramide-2' (C24) + mannose-1D-myo-inositol 1-phosphate  (mitochondrion)
   Genes: ISC1 [YER019W]

2809. IPS phospholipase C (r_0629)
   H2O + mannosylinositol phosphorylceramide B' (C26) → ceramide-2' (C26) + mannose-1D-myo-inositol 1-phosphate  (mitochondrion)
   Genes: ISC1 [YER019W]

2810. IPS phospholipase C (r_0630)
   H2O + mannosylinositol phosphorylceramide B (C24) → ceramide-2 (C24) + mannose-1D-myo-inositol 1-phosphate  (mitochondrion)
   Genes: ISC1 [YER019W]

2811. IPS phospholipase C (r_0631)
   H2O + mannosylinositol phosphorylceramide B (C26) → ceramide-2 (C26) + mannose-1D-myo-inositol 1-phosphate  (mitochondrion)
   Genes: ISC1 [YER019W]

2812. IPS phospholipase C (r_0632)
   H2O + mannosylinositol phosphorylceramide C (C24) → ceramide-3 (C24) + mannose-1D-myo-inositol 1-phosphate  (mitochondrion)
   Genes: ISC1 [YER019W]

2813. IPS phospholipase C (r_0633)
   H2O + mannosylinositol phosphorylceramide C (C26) → ceramide-3 (C26) + mannose-1D-myo-inositol 1-phosphate  (mitochondrion)
   Genes: ISC1 [YER019W]

2814. IPS phospholipase C (r_0634)
   H2O + mannosylinositol phosphorylceramide D (C24) → ceramide-4 (C24) + mannose-1D-myo-inositol 1-phosphate  (mitochondrion)
   Genes: ISC1 [YER019W]

2815. IPS phospholipase C (r_0635)
   H2O + mannosylinositol phosphorylceramide D (C26) → ceramide-4 (C26) + mannose-1D-myo-inositol 1-phosphate  (mitochondrion)
   Genes: ISC1 [YER019W]

2816. IPS phospholipase C (r_0636)
   H2O + inositol phosphomannosylinositol phosphoceramide A (C24) → ceramide-1 (C24) + mannose-(1D-myo-inositol 1-phosphate)2  (mitochondrion)
   Genes: ISC1 [YER019W]

2817. IPS phospholipase C (r_0637)
   H2O + inositol phosphomannosylinositol phosphoceramide A (C26) → ceramide-1 (C26) + mannose-(1D-myo-inositol 1-phosphate)2  (mitochondrion)
   Genes: ISC1 [YER019W]

2818. IPS phospholipase C (r_0638)
   H2O + inositol phosphomannosylinositol phosphoceramide B' (C24) → ceramide-2' (C24) + mannose-(1D-myo-inositol 1-phosphate)2  (mitochondrion)
   Genes: ISC1 [YER019W]

2819. IPS phospholipase C (r_0639)
   H2O + inositol phosphomannosylinositol phosphoceramide B' (C26) → ceramide-2' (C26) + mannose-(1D-myo-inositol 1-phosphate)2  (mitochondrion)
   Genes: ISC1 [YER019W]

2820. IPS phospholipase C (r_0640)
   H2O + inositol phosphomannosylinositol phosphoceramide B (C24) → ceramide-2 (C24) + mannose-(1D-myo-inositol 1-phosphate)2  (mitochondrion)
   Genes: ISC1 [YER019W]

2821. IPS phospholipase C (r_0641)
   H2O + inositol phosphomannosylinositol phosphoceramide B (C26) → ceramide-2 (C26) + mannose-(1D-myo-inositol 1-phosphate)2  (mitochondrion)
   Genes: ISC1 [YER019W]

2822. IPS phospholipase C (r_0642)
   H2O + inositol phosphomannosylinositol phosphoceramide C (C24) → ceramide-3 (C24) + mannose-(1D-myo-inositol 1-phosphate)2  (mitochondrion)
   Genes: ISC1 [YER019W]

2823. IPS phospholipase C (r_0643)
   H2O + inositol phosphomannosylinositol phosphoceramide C (C26) → ceramide-3 (C26) + mannose-(1D-myo-inositol 1-phosphate)2  (mitochondrion)
   Genes: ISC1 [YER019W]

2824. IPS phospholipase C (r_0644)
   H2O + inositol phosphomannosylinositol phosphoceramide D (C24) → ceramide-4 (C24) + mannose-(1D-myo-inositol 1-phosphate)2  (mitochondrion)
   Genes: ISC1 [YER019W]

2825. IPS phospholipase C (r_0645)
   H2O + inositol phosphomannosylinositol phosphoceramide D (C26) → ceramide-4 (C26) + mannose-(1D-myo-inositol 1-phosphate)2  (mitochondrion)
   Genes: ISC1 [YER019W]

2826. IPS phospholipase C (r_0646)
   H2O + inositol-P-ceramide A (C24) → ceramide-1 (C24) + 1D-myo-inositol 1-phosphate  (endoplasmic reticulum)
   Genes: ISC1 [YER019W]

2827. IPS phospholipase C (r_0647)
   H2O + inositol-P-ceramide A (C26) → ceramide-1 (C26) + 1D-myo-inositol 1-phosphate  (endoplasmic reticulum)
   Genes: ISC1 [YER019W]

2828. IPS phospholipase C (r_0648)
   H2O + inositol-P-ceramide B' (C24) → ceramide-2' (C24) + 1D-myo-inositol 1-phosphate  (endoplasmic reticulum)
   Genes: ISC1 [YER019W]

2829. IPS phospholipase C (r_0649)
   H2O + inositol-P-ceramide B' (C26) → ceramide-2' (C26) + 1D-myo-inositol 1-phosphate  (endoplasmic reticulum)
   Genes: ISC1 [YER019W]

2830. IPS phospholipase C (r_0650)
   H2O + inositol-P-ceramide B (C24) → ceramide-2 (C24) + 1D-myo-inositol 1-phosphate  (endoplasmic reticulum)
   Genes: ISC1 [YER019W]

2831. IPS phospholipase C (r_0651)
   H2O + inositol-P-ceramide B (C26) → ceramide-2 (C26) + 1D-myo-inositol 1-phosphate  (endoplasmic reticulum)
   Genes: ISC1 [YER019W]

2832. IPS phospholipase C (r_0652)
   H2O + inositol-P-ceramide C (C24) → ceramide-3 (C24) + 1D-myo-inositol 1-phosphate  (endoplasmic reticulum)
   Genes: ISC1 [YER019W]

2833. IPS phospholipase C (r_0653)
   H2O + inositol-P-ceramide C (C26) → ceramide-3 (C26) + 1D-myo-inositol 1-phosphate  (endoplasmic reticulum)
   Genes: ISC1 [YER019W]

2834. IPS phospholipase C (r_0654)
   H2O + inositol-P-ceramide D (C24) → ceramide-4 (C24) + 1D-myo-inositol 1-phosphate  (endoplasmic reticulum)
   Genes: ISC1 [YER019W]

2835. IPS phospholipase C (r_0655)
   H2O + inositol-P-ceramide D (C26) → ceramide-4 (C26) + 1D-myo-inositol 1-phosphate  (endoplasmic reticulum)
   Genes: ISC1 [YER019W]

2836. L-asparaginase (r_0680_1)
   H2O + L-asparagine → ammonium + L-aspartate  (extracellular)
   Genes: ASP3-1 [YLR155C]

2837. L-asparaginase (r_0680_2)
   H2O + L-asparagine → ammonium + L-aspartate  (extracellular)
   Genes: ASP3-2 [YLR157C]

2838. L-asparaginase (r_0680_3)
   H2O + L-asparagine → ammonium + L-aspartate  (extracellular)
   Genes: ASP3-3 [YLR158C]

2839. L-asparaginase (r_0680_4)
   H2O + L-asparagine → ammonium + L-aspartate  (extracellular)
   Genes: ASP3-4 [YLR160C]

2840. L-hydroxyproline reductase (NADP) (r_0687)
   2 H+ + NADPH + 1-pyrroline-3-hydroxy-5-carboxylic acid → NADP(+) + L-proline  (cytoplasm)
   Genes: PRO3 [YER023W]

2841. L-sorbitol dehydrogenase (L-sorbose-producing) (r_0691)
   NAD + L-glucitol → H+ + NADH + L-sorbose  (cytoplasm)
   Genes: SOR1 [YJR159W]

2842. D-Iditol:NAD+ 2-oxidoreductase (r_4221_rvs)
   H+ + NADH + L-sorbose → NAD + L-iditol  (cytoplasm)
   Genes: SOR2 [YDL246C]

2843. D-Iditol:NAD+ 2-oxidoreductase (r_4221_fwd)
   NAD + L-iditol → H+ + NADH + L-sorbose  (cytoplasm)
   Genes: SOR2 [YDL246C]

2844. L-threonine deaminase (r_0693)
   L-threonine → 2-oxobutanoate + ammonium  (mitochondrion)
   Genes: ILV1 [YER086W]

2845. lanosterol synthase (r_0698)
   (S)-2,3-epoxysqualene → lanosterol  (cytoplasm)
   Genes: ERG7 [YHR072W]

2846. cytochrome P450 lanosterol 14-alpha-demethylase (NADP) (r_0317)
   2 H+ + 3 NADPH + 3 oxygen + lanosterol → formate + 4 H2O + 3 NADP(+) + 4,4-dimethyl-5alpha-cholesta-8,14,24-trien-3beta-ol  (cytoplasm)
   Genes: ERG11 [YHR007C] and NCP1 [YHR042W]

2847. C-14 sterol reductase (r_0231)
   H+ + NADPH + 4,4-dimethyl-5alpha-cholesta-8,14,24-trien-3beta-ol → NADP(+) + 14-demethyllanosterol  (cytoplasm)
   Genes: ERG24 [YNL280C]

2848. C-4 sterol methyl oxidase (4,4-dimethylzymosterol) (r_0241)
   3 H+ + 3 NADPH + 3 oxygen + 14-demethyllanosterol → 4 H2O + 3 NADP(+) + 4beta-methylzymosterol-4alpha-carboxylic acid  (cytoplasm)
   Genes: ERG25 [YGR060W]

2849. C-3 sterol dehydrogenase (4-methylzymosterol) (r_0235)
   NAD + 4beta-methylzymosterol-4alpha-carboxylic acid → H+ + NADH + CO2 + 3-dehydro-4-methylzymosterol  (cytoplasm)
   Genes: ERG26 [YGL001C]

2850. C-3 sterol keto reductase (4-methylzymosterol) (r_0236)
   H+ + NADPH + 3-dehydro-4-methylzymosterol → NADP(+) + 4alpha-methylzymosterol  (cytoplasm)
   Genes: ERG27 [YLR100W]

2851. C-4 methyl sterol oxidase (r_0238)
   H+ + NADPH + oxygen + 4alpha-methylzymosterol → H2O + NADP(+) + zymosterol intermediate 1a  (cytoplasm)
   Genes: ERG25 [YGR060W]

2852. C-4 methyl sterol oxidase (r_0239)
   H+ + NADPH + oxygen + zymosterol intermediate 1a → 2 H2O + NADP(+) + zymosterol intermediate 1b  (cytoplasm)
   Genes: ERG25 [YGR060W]

2853. C-4 methyl sterol oxidase (r_0240)
   H+ + NADPH + oxygen + zymosterol intermediate 1b → H2O + NADP(+) + zymosterol intermediate 1c  (cytoplasm)
   Genes: ERG25 [YGR060W]

2854. lysyl-tRNA synthetase (r_0712)
   ATP + L-lysine + tRNA(Lys) → AMP + diphosphate + Lys-tRNA(Lys)  (mitochondrion)
   Genes: MSK1 [YNL073W]

2855. MIPC synthase (r_0747_1)
   GDP-alpha-D-mannose + inositol-P-ceramide A (C24) → GDP + mannosylinositol phosphorylceramide A (C24)  (Golgi)
   Genes: CSG2 [YBR036C] and CSH1 [YBR161W]

2856. MIPC synthase (r_0747_2)
   GDP-alpha-D-mannose + inositol-P-ceramide A (C24) → GDP + mannosylinositol phosphorylceramide A (C24)  (Golgi)
   Genes: CSG2 [YBR036C] and SUR1 [YPL057C]

2857. MIPC synthase (r_0748_1)
   GDP-alpha-D-mannose + inositol-P-ceramide A (C26) → GDP + mannosylinositol phosphorylceramide A (C26)  (Golgi)
   Genes: CSG2 [YBR036C] and CSH1 [YBR161W]

2858. MIPC synthase (r_0748_2)
   GDP-alpha-D-mannose + inositol-P-ceramide A (C26) → GDP + mannosylinositol phosphorylceramide A (C26)  (Golgi)
   Genes: CSG2 [YBR036C] and SUR1 [YPL057C]

2859. MIPC synthase (r_0749_1)
   GDP-alpha-D-mannose + inositol-P-ceramide B' (C24) → GDP + mannosylinositol phosphorylceramide B' (C24)  (Golgi)
   Genes: CSG2 [YBR036C] and CSH1 [YBR161W]

2860. MIPC synthase (r_0749_2)
   GDP-alpha-D-mannose + inositol-P-ceramide B' (C24) → GDP + mannosylinositol phosphorylceramide B' (C24)  (Golgi)
   Genes: CSG2 [YBR036C] and SUR1 [YPL057C]

2861. MIPC synthase (r_0750_1)
   GDP-alpha-D-mannose + inositol-P-ceramide B' (C26) → GDP + mannosylinositol phosphorylceramide B' (C26)  (Golgi)
   Genes: CSG2 [YBR036C] and CSH1 [YBR161W]